Phosphatidylcholine Biosynthesis PC(18:4(6Z,9Z,12Z,15Z)/24:1(15Z)) (SMP0080711, PW081727)

Organism: Bos taurus
Category: Metabolic
Propagated by homology from PW015433

Description
Phosphatidylcholines (PC) are a class of phospholipids that incorporate a phosphocholine headgroup into a diacylglycerol backbone. They are the most abundant phospholipid in eukaryotic cell membranes and has both structural and signalling roles. In eukaryotes, there exist two phosphatidylcholine biosynthesis pathways: the Kennedy pathway and the methylation pathway. The Kennedy pathway begins with the direct phosphorylation of free choline into phosphocholine followed by conversion into CDP-choline and subsequently phosphatidylcholine. It is the major synthesis route in animals. The methylation pathway involves the 3 successive methylations of phosphatidylethanolamine to form phosphatidylcholine. The first reaction of the Kennedy pathway involves the cytosol-localized enzyme choline/ethanolamine kinase catalyzing the conversion of choline into phosphocholine. Second, choline-phosphate cytidylyltransferase, localized to the endoplasmic reticulum membrane, catalyzes the conversion of phosphocholine to CDP-choline. Last, choline/ethanolaminephosphotransferase catalyzes phosphatidylcholine biosynthesis from CDP-choline. It requires either magnesium or manganese ions as cofactors. A parallel Kennedy pathway forms phosphatidylethanolamine from ethanolamine - the only difference being a different enzyme, ethanolamine-phosphate cytidylyltransferase, catalyzing the second step. Phosphatidylethanolamine is also synthesized from phosphatidylserine in the mitochondrial membrane by phosphatidylserine decarboxylase. Phosphatidylethanolamine funnels into the methylation pathway in which phosphatidylethanolamine N-methyltransferase (PEMT) then catalyzes three sequential N-methylation steps to convert phosphatidylethanolamine to phosphatidylcholine. PEMT uses S-adenosyl-L-methionine as a methyl donor.

Reactions and transport
1. PS(18:4(6Z,9Z,12Z,15Z)/24:1(15Z)) => Carbon dioxide + PE(18:4(6Z,9Z,12Z,15Z)/24:1(15Z)); enzyme: Phosphatidylserine decarboxylase proenzyme, mitochondrial (PISD)
2. Transport: PE(18:4(6Z,9Z,12Z,15Z)/24:1(15Z)) [Mitochondrial Inner Membrane] => PE(18:4(6Z,9Z,12Z,15Z)/24:1(15Z)) [Mitochondrial membrane]
3. Transport: PE(18:4(6Z,9Z,12Z,15Z)/24:1(15Z)) [Endoplasmic Reticulum Membrane] => PE(18:4(6Z,9Z,12Z,15Z)/24:1(15Z)) [Mitochondrial membrane]
4. PE(18:4(6Z,9Z,12Z,15Z)/24:1(15Z)) + S-Adenosylmethionine => S-Adenosylhomocysteine + PE-NMe(18:4(6Z,9Z,12Z,15Z)/24:1(15Z)); enzyme: Phosphatidylethanolamine N-methyltransferase (PEMT)
5. PE-NMe(18:4(6Z,9Z,12Z,15Z)/24:1(15Z)) + S-Adenosylmethionine => PE-NMe2(18:4(6Z,9Z,12Z,15Z)/24:1(15Z)) + S-Adenosylhomocysteine; enzyme: Phosphatidylethanolamine N-methyltransferase (PEMT); EC 2.1.1.71
6. PE-NMe2(18:4(6Z,9Z,12Z,15Z)/24:1(15Z)) + S-Adenosylmethionine => S-Adenosylhomocysteine + PC(18:4(6Z,9Z,12Z,15Z)/24:1(15Z)); enzyme: Phosphatidylethanolamine N-methyltransferase (PEMT); EC 2.1.1.71
7. Transport: PC(18:4(6Z,9Z,12Z,15Z)/24:1(15Z)) [Endoplasmic Reticulum Membrane] => PC(18:4(6Z,9Z,12Z,15Z)/24:1(15Z)) [Mitochondrial membrane]
8. Ethanolamine + Adenosine triphosphate => Adenosine diphosphate + Hydrogen Ion + O-Phosphoethanolamine; enzyme: Choline kinase alpha (CHKA); EC 2.7.1.82
9. Cytidine triphosphate + O-Phosphoethanolamine => CDP-Ethanolamine + Pyrophosphate; enzyme: Ethanolamine-phosphate cytidylyltransferase (PCYT2); EC 2.7.7.14
10. CDP-Ethanolamine + DG(18:4(6Z,9Z,12Z,15Z)/24:1(15Z)/0:0) => Cytidine monophosphate + PE(18:4(6Z,9Z,12Z,15Z)/24:1(15Z)); enzyme: Ethanolaminephosphotransferase 1 (SELENOI)
11. Choline + Adenosine triphosphate => Adenosine diphosphate + Phosphorylcholine; enzyme: Choline kinase alpha (CHKA)
12. Cytidine triphosphate + Phosphorylcholine => CDP-Choline + Pyrophosphate; enzyme: Ethanolamine-phosphate cytidylyltransferase (PCYT2); EC 2.7.7.15
13. DG(18:4(6Z,9Z,12Z,15Z)/24:1(15Z)/0:0) + CDP-Choline => Cytidine monophosphate + Hydrogen Ion + PC(18:4(6Z,9Z,12Z,15Z)/24:1(15Z)); enzyme: Ethanolaminephosphotransferase 1 (SELENOI)

Proteins
Phosphatidylethanolamine N-methyltransferase (PEMT, Q7YRH6); Phosphatidylserine decarboxylase proenzyme, mitochondrial (PISD, Q58DH2); Ethanolamine-phosphate cytidylyltransferase (PCYT2, Q5EA75); Choline kinase alpha (CHKA, F1MI39); Ethanolaminephosphotransferase 1 (SELENOI, Q17QM4)

Metabolites
Adenosine diphosphate; Adenosine triphosphate; CDP-Choline; CDP-Ethanolamine; Carbon dioxide; Choline; Cytidine monophosphate; Cytidine triphosphate; DG(18:4(6Z,9Z,12Z,15Z)/24:1(15Z)/0:0); Ethanolamine; Hydrogen Ion; O-Phosphoethanolamine; PC(18:4(6Z,9Z,12Z,15Z)/24:1(15Z)); PE(18:4(6Z,9Z,12Z,15Z)/24:1(15Z)); PE-NMe(18:4(6Z,9Z,12Z,15Z)/24:1(15Z)); PE-NMe2(18:4(6Z,9Z,12Z,15Z)/24:1(15Z)); PS(18:4(6Z,9Z,12Z,15Z)/24:1(15Z)); Phosphorylcholine; Pyrophosphate; S-Adenosylhomocysteine; S-Adenosylmethionine